One subsystem of model_modified (SysBioChalmers/EnzymeConstrained_humanModels), a genome-scale metabolic model of Homo sapiens: 2446 reactions and 523 genes (part 1 of 13).

reaction | equation | compartment | EC | gene rule | PMID
HMR_7300 | (alpha-D-mannosyl)7-beta-D-mannosyl-diacetylchitobiosyl-L-asparagine, isoform B (protein) [endoplasmic reticulum] -> (alpha-D-mannosyl)7-beta-D-mannosyl-diacetylchitobiosyl-L-asparagine, isoform B (protein) [Golgi apparatus] | several | - | - | -
HMR_3481 | phytanoyl-CoA [cytosol] <-> phytanoyl-CoA [peroxisome] | several | - | SCP2 | -
HMR_1593 | 7alpha,12alpha-dihydroxycholest-4-en-3-one [cytosol] <-> 7alpha,12alpha-dihydroxycholest-4-en-3-one [endoplasmic reticulum] | several | - | - | 12543708
HMR_1619 | 3alpha,7alpha,12alpha-trihydroxy-5beta-cholestanate [cytosol] <-> 3alpha,7alpha,12alpha-trihydroxy-5beta-cholestanate [endoplasmic reticulum] | several | 6.2.1.7 | SLC27A5 or SLC27A2 | 12543708
Cholate Coenzyme A Ligase | 3alpha,7alpha,12alpha-trihydroxy-5beta-cholestanate [cytosol] <-> 3alpha,7alpha,12alpha-trihydroxy-5beta-cholestanate [mitochondria] | several | 6.2.1.7 | SLC27A5 or SLC27A2 | 12543708
HMR_1622 | 3alpha,7alpha,12alpha-trihydroxy-5beta-cholestanate [cytosol] + ATP [cytosol] + H2O [cytosol] -> 3alpha,7alpha,12alpha-trihydroxy-5beta-cholestanate [peroxisome] + ADP [cytosol] + Pi [cytosol] | several | - | ABCD3 | 17173541
7Alpha-Hydroxycholest-4-En-3-One 12Alpha-Hydroxylase | 25(R)THCA-CoA [cytosol] <-> 25(R)THCA-CoA [peroxisome] | several | 1.14.13.95 | CYP8B1 | 12543708
7Alpha-Hydroxycholest-4-En-3-One 12Alpha-Hydroxylase | 25(R)THCA-CoA [cytosol] <-> 25(R)THCA-CoA [mitochondria] | several | 1.14.13.95 | CYP8B1 | 12543708
7Alpha-Hydroxycholest-4-En-3-One 12Alpha-Hydroxylase | 25(R)THCA-CoA [cytosol] <-> 25(R)THCA-CoA [endoplasmic reticulum] | several | 1.14.13.95 | CYP8B1 | 12543708
HMR_1656 | choloyl-CoA [cytosol] <-> choloyl-CoA [peroxisome] | several | - | - | 10884298, 6469982
Cholate Coenzyme A Ligase | cholate [mitochondria] -> cholate [cytosol] | several | 6.2.1.7 | SLC27A5 or SLC27A2 | 12543708
HMR_1850 | cholate [cytosol] <-> cholate [endoplasmic reticulum] | several | - | - | 15975683
HMR_8658 | ATP [cytosol] + cholate [cytosol] + H2O [cytosol] -> ADP [cytosol] + cholate [extracellular] + Pi [cytosol] | several | - | ABCB11 or ABCC3 | -
HMR_8659 | cholate [extracellular] + HCO3- [cytosol] -> cholate [cytosol] + HCO3- [extracellular] | several | - | SLCO1A2 or SLCO1B3 or SLCO1B1 | -
HMR_1898 | glutathionyl-leukotriene C4 [cytosol] + HCO3- [cytosol] + noradrenaline [extracellular] <-> glutathionyl-leukotriene C4 [extracellular] + HCO3- [extracellular] + noradrenaline [cytosol] | several | - | SLC7A9 or SLCO1A2 or SLCO1B3 | 14579113
HMR_1901 | glutathionyl-leukotriene C4 [cytosol] + HCO3- [cytosol] + serotonin [extracellular] <-> glutathionyl-leukotriene C4 [extracellular] + HCO3- [extracellular] + serotonin [cytosol] | several | - | SLC7A9 or SLCO1A2 or SLCO1B3 | 14579113
HMR_1904 | acetylcholine [extracellular] + glutathionyl-leukotriene C4 [cytosol] + HCO3- [cytosol] <-> acetylcholine [cytosol] + glutathionyl-leukotriene C4 [extracellular] + HCO3- [extracellular] | several | - | SLC7A9 or SLCO1A2 or SLCO1B3 | 14579113
HMR_1905 | acetylcholine [extracellular] + HCO3- [cytosol] + S-glutathionyl-2-4-dinitrobenzene [cytosol] <-> acetylcholine [cytosol] + HCO3- [extracellular] + S-glutathionyl-2-4-dinitrobenzene [extracellular] | several | - | SLC7A9 or SLCO1A2 or SLCO1B3 | 14579113
HMR_1906 | acetylcholine [extracellular] + HCO3- [cytosol] + S-glutathionyl-ethacrynic acid [cytosol] <-> acetylcholine [cytosol] + HCO3- [extracellular] + S-glutathionyl-ethacrynic acid [extracellular] | several | - | SLC7A9 or SLCO1A2 or SLCO1B3 | 14579113
HMR_6216 | acetylcholine [extracellular] + GSH [cytosol] + HCO3- [cytosol] <-> acetylcholine [cytosol] + GSH [extracellular] + HCO3- [extracellular] | several | - | SLCO1A2 or SLCO1B3 | 14579113
HMR_6245 | acetylcholine [cytosol] <-> acetylcholine [extracellular] | several | - | SLC22A2 or SLC22A3 or SLC22A1 | 12883891
HMR_7681 | 3 acetylcholine [cytosol] + 2 ATP [cytosol] + 2 H2O [cytosol] -> 3 acetylcholine [extracellular] + 2 ADP [cytosol] + 2 Pi [cytosol] | several | - | SLC18A3 | -
HMR_4436 | GSH [cytosol] + HCO3- [cytosol] + histamine [extracellular] <-> GSH [extracellular] + HCO3- [extracellular] + histamine [cytosol] | several | - | SLCO1A2 or SLCO1B3 | 14579113
HMR_6060 | GSH [cytosol] + HCO3- [cytosol] + lithocholate [extracellular] <-> GSH [extracellular] + HCO3- [extracellular] + lithocholate [cytosol] | several | - | SLCO1A2 or SLCO1B3 | 11076394, 11076396, 14579113
HMR_6061 | GSH [cytosol] + HCO3- [cytosol] + taurolithocholate [extracellular] <-> GSH [extracellular] + HCO3- [extracellular] + taurolithocholate [cytosol] | several | - | SLCO1A2 or SLCO1B3 | 11076394, 11076396, 14579113
HMR_6062 | glycolithocholate [extracellular] + GSH [cytosol] + HCO3- [cytosol] <-> glycolithocholate [cytosol] + GSH [extracellular] + HCO3- [extracellular] | several | - | SLCO1A2 or SLCO1B3 | 11076394, 11076396, 14579113
HMR_6074 | glutathionyl-leukotriene C4 [cytosol] + glycolithocholate [extracellular] + HCO3- [cytosol] <-> glutathionyl-leukotriene C4 [extracellular] + glycolithocholate [cytosol] + HCO3- [extracellular] | several | - | SLCO1A2 or SLCO1B3 | 11076394, 11076396, 14579113
HMR_1907 | dopamine [extracellular] + glutathionyl-leukotriene C4 [cytosol] + HCO3- [cytosol] <-> dopamine [cytosol] + glutathionyl-leukotriene C4 [extracellular] + HCO3- [extracellular] | several | - | SLC7A9 or SLCO1A2 or SLCO1B3 | 14579113
HMR_1908 | dopamine [extracellular] + HCO3- [cytosol] + S-glutathionyl-2-4-dinitrobenzene [cytosol] <-> dopamine [cytosol] + HCO3- [extracellular] + S-glutathionyl-2-4-dinitrobenzene [extracellular] | several | - | SLC7A9 or SLCO1A2 or SLCO1B3 | 14579113
HMR_1909 | dopamine [extracellular] + HCO3- [cytosol] + S-glutathionyl-ethacrynic acid [cytosol] <-> dopamine [cytosol] + HCO3- [extracellular] + S-glutathionyl-ethacrynic acid [extracellular] | several | - | SLC7A9 or SLCO1A2 or SLCO1B3 | 14579113
HMR_6217 | dopamine [extracellular] + GSH [cytosol] + HCO3- [cytosol] <-> dopamine [cytosol] + GSH [extracellular] + HCO3- [extracellular] | several | - | SLCO1A2 or SLCO1B3 | 14579113
HMR_6732 | dopamine [cytosol] <-> dopamine [extracellular] | several | - | SLC22A2 or SLC22A3 or SLC29A4 or SLC22A1 | 12883891
HMR_6733 | dopamine [extracellular] + 2 Na+ [extracellular] -> dopamine [cytosol] + 2 Na+ [cytosol] | several | - | SLC6A2 or SLC6A3 | -
Dopa Transport by Ent4 | dopamine [extracellular] + H+ [extracellular] <-> dopamine [cytosol] + H+ [cytosol] | several | - | SLC29A4 | -
HMR 9614 | dopamine [extracellular] + Na+ [extracellular] -> dopamine [cytosol] + Na+ [cytosol] | several | - | SLC6A3 | -
HMR_6063 | GSH [cytosol] + HCO3- [cytosol] + ursodeoxycholate [extracellular] <-> GSH [extracellular] + HCO3- [extracellular] + ursodeoxycholate [cytosol] | several | - | SLCO1A2 or SLCO1B3 | 11076394, 11076396, 14579113
HMR_6064 | GSH [cytosol] + HCO3- [cytosol] + tauroursodeoxycholate [extracellular] <-> GSH [extracellular] + HCO3- [extracellular] + tauroursodeoxycholate [cytosol] | several | - | SLCO1A2 or SLCO1B3 | 11076394, 11076396, 14579113
HMR_6065 | glycoursodeoxycholate [extracellular] + GSH [cytosol] + HCO3- [cytosol] <-> glycoursodeoxycholate [cytosol] + GSH [extracellular] + HCO3- [extracellular] | several | - | SLCO1A2 or SLCO1B3 | 11076394, 11076396, 14579113
HMR_6083 | glutathionyl-leukotriene C4 [cytosol] + glycoursodeoxycholate [extracellular] + HCO3- [cytosol] <-> glutathionyl-leukotriene C4 [extracellular] + glycoursodeoxycholate [cytosol] + HCO3- [extracellular] | several | - | SLCO1A2 or SLCO1B3 | 11076394, 11076396, 14579113
HMR_4433 | glutathionyl-leukotriene C4 [cytosol] + HCO3- [cytosol] + histamine [extracellular] <-> glutathionyl-leukotriene C4 [extracellular] + HCO3- [extracellular] + histamine [cytosol] | several | - | SLCO1A2 or SLCO1B3 | 14579113
HMR_6068 | glutathionyl-leukotriene C4 [cytosol] + HCO3- [cytosol] + lithocholate [extracellular] <-> glutathionyl-leukotriene C4 [extracellular] + HCO3- [extracellular] + lithocholate [cytosol] | several | - | SLCO1A2 or SLCO1B3 | 11076394, 11076396, 14579113
HMR_6071 | glutathionyl-leukotriene C4 [cytosol] + HCO3- [cytosol] + taurolithocholate [extracellular] <-> glutathionyl-leukotriene C4 [extracellular] + HCO3- [extracellular] + taurolithocholate [cytosol] | several | - | SLCO1A2 or SLCO1B3 | 11076394, 11076396, 14579113
HMR_6077 | glutathionyl-leukotriene C4 [cytosol] + HCO3- [cytosol] + ursodeoxycholate [extracellular] <-> glutathionyl-leukotriene C4 [extracellular] + HCO3- [extracellular] + ursodeoxycholate [cytosol] | several | - | SLCO1A2 or SLCO1B3 | 11076394, 11076396, 14579113
HMR_6080 | glutathionyl-leukotriene C4 [cytosol] + HCO3- [cytosol] + tauroursodeoxycholate [extracellular] <-> glutathionyl-leukotriene C4 [extracellular] + HCO3- [extracellular] + tauroursodeoxycholate [cytosol] | several | - | SLCO1A2 or SLCO1B3 | 11076394, 11076396, 14579113
HMR_6086 | glutathionyl-leukotriene C4 [cytosol] + HCO3- [cytosol] + sulfoglycolithocholate [extracellular] <-> glutathionyl-leukotriene C4 [extracellular] + HCO3- [extracellular] + sulfoglycolithocholate [cytosol] | several | - | SLCO1A2 or SLCO1B3 | 11076394, 11076396, 14579113
HMR_6089 | glutathionyl-leukotriene C4 [cytosol] + HCO3- [cytosol] + sulfotaurolithocholate [extracellular] <-> glutathionyl-leukotriene C4 [extracellular] + HCO3- [extracellular] + sulfotaurolithocholate [cytosol] | several | - | SLCO1A2 or SLCO1B3 | 11076394, 11076396, 14579113
HMR_6092 | glutathionyl-leukotriene C4 [cytosol] + HCO3- [cytosol] + sulfochenodeoxycholate [extracellular] <-> glutathionyl-leukotriene C4 [extracellular] + HCO3- [extracellular] + sulfochenodeoxycholate [cytosol] | several | - | SLCO1A2 or SLCO1B3 | 11076394, 11076396, 14579113
HMR_6108 | bilirubin [extracellular] + glutathionyl-leukotriene C4 [cytosol] + HCO3- [cytosol] <-> bilirubin [cytosol] + glutathionyl-leukotriene C4 [extracellular] + HCO3- [extracellular] | several | - | SLCO1A2 or SLCO1B3 | 14579113, 11076396
HMR_6095 | bilirubin [extracellular] + GSH [cytosol] + HCO3- [cytosol] <-> bilirubin [cytosol] + GSH [extracellular] + HCO3- [extracellular] | several | - | SLCO1A2 or SLCO1B3 | 11076394, 11076396, 14579113
HMR_6109 | bilirubin [extracellular] + HCO3- [cytosol] + S-glutathionyl-2-4-dinitrobenzene [cytosol] <-> bilirubin [cytosol] + HCO3- [extracellular] + S-glutathionyl-2-4-dinitrobenzene [extracellular] | several | - | SLCO1A2 or SLCO1B3 | 14579113, 11076396
HMR_6110 | bilirubin [extracellular] + HCO3- [cytosol] + S-glutathionyl-ethacrynic acid [cytosol] <-> bilirubin [cytosol] + HCO3- [extracellular] + S-glutathionyl-ethacrynic acid [extracellular] | several | - | SLCO1A2 or SLCO1B3 | 14579113, 11076396
HMR_5004 | bilirubin [cytosol] + Na+ [cytosol] <-> bilirubin [endoplasmic reticulum] + Na+ [endoplasmic reticulum] | several | - | CP | 11023036, 1554704, 18021224, 4553030, 8725559
HMR_1899 | HCO3- [cytosol] + noradrenaline [extracellular] + S-glutathionyl-2-4-dinitrobenzene [cytosol] <-> HCO3- [extracellular] + noradrenaline [cytosol] + S-glutathionyl-2-4-dinitrobenzene [extracellular] | several | - | SLC7A9 or SLCO1A2 or SLCO1B3 | 14579113
HMR_1900 | HCO3- [cytosol] + noradrenaline [extracellular] + S-glutathionyl-ethacrynic acid [cytosol] <-> HCO3- [extracellular] + noradrenaline [cytosol] + S-glutathionyl-ethacrynic acid [extracellular] | several | - | SLC7A9 or SLCO1A2 or SLCO1B3 | 14579113
HMR_1902 | HCO3- [cytosol] + serotonin [extracellular] + S-glutathionyl-2-4-dinitrobenzene [cytosol] <-> HCO3- [extracellular] + serotonin [cytosol] + S-glutathionyl-2-4-dinitrobenzene [extracellular] | several | - | SLC7A9 or SLCO1A2 or SLCO1B3 | 14579113
HMR_1903 | HCO3- [cytosol] + serotonin [extracellular] + S-glutathionyl-ethacrynic acid [cytosol] <-> HCO3- [extracellular] + serotonin [cytosol] + S-glutathionyl-ethacrynic acid [extracellular] | several | - | SLC7A9 or SLCO1A2 or SLCO1B3 | 14579113
HMR_4434 | HCO3- [cytosol] + histamine [extracellular] + S-glutathionyl-2-4-dinitrobenzene [cytosol] <-> HCO3- [extracellular] + histamine [cytosol] + S-glutathionyl-2-4-dinitrobenzene [extracellular] | several | - | SLCO1A2 or SLCO1B3 | 14579113
HMR_4435 | HCO3- [cytosol] + histamine [extracellular] + S-glutathionyl-ethacrynic acid [cytosol] <-> HCO3- [extracellular] + histamine [cytosol] + S-glutathionyl-ethacrynic acid [extracellular] | several | - | SLCO1A2 or SLCO1B3 | 14579113
HMR_6066 | GSH [cytosol] + HCO3- [cytosol] + sulfoglycolithocholate [extracellular] <-> GSH [extracellular] + HCO3- [extracellular] + sulfoglycolithocholate [cytosol] | several | - | SLCO1A2 or SLCO1B3 | 11076394, 11076396, 14579113
HMR_6067 | GSH [cytosol] + HCO3- [cytosol] + sulfotaurolithocholate [extracellular] <-> GSH [extracellular] + HCO3- [extracellular] + sulfotaurolithocholate [cytosol] | several | - | SLCO1A2 or SLCO1B3 | 11076394, 11076396, 14579113
HMR_6097 | GSH [cytosol] + HCO3- [cytosol] + thyroxine [extracellular] <-> GSH [extracellular] + HCO3- [extracellular] + thyroxine [cytosol] | several | - | SLCO1A2 or SLCO1B3 | 11076394, 11076396, 14579113
HMR_6099 | GSH [cytosol] + HCO3- [cytosol] + triiodothyronine [extracellular] <-> GSH [extracellular] + HCO3- [extracellular] + triiodothyronine [cytosol] | several | - | SLCO1A2 or SLCO1B3 | 11076394, 11076396, 14579113
HMR_6100 | GSH [cytosol] + HCO3- [cytosol] + reverse triiodthyronine [extracellular] <-> GSH [extracellular] + HCO3- [extracellular] + reverse triiodthyronine [cytosol] | several | - | SLCO1A2 or SLCO1B3 | 11076394, 11076396, 14579113
HMR_6102 | GSH [cytosol] + HCO3- [cytosol] + prostaglandin E2 [extracellular] <-> GSH [extracellular] + HCO3- [extracellular] + prostaglandin E2 [cytosol] | several | - | SLCO1A2 or SLCO1B3 | 11076394, 11076396, 14579113
HMR_6103 | GSH [cytosol] + HCO3- [cytosol] + leukotriene C4 [extracellular] <-> GSH [extracellular] + HCO3- [extracellular] + leukotriene C4 [cytosol] | several | - | SLCO1B1 | 11076394, 11076396, 14579113
HMR_6104 | bilirubin-bisglucuronoside [extracellular] + GSH [cytosol] + HCO3- [cytosol] <-> bilirubin-bisglucuronoside [cytosol] + GSH [extracellular] + HCO3- [extracellular] | several | - | SLCO1B1 | 11076394, 11076396, 14579113
HMR_6136 | bilirubin-bisglucuronoside [extracellular] + glutathionyl-leukotriene C4 [cytosol] + HCO3- [cytosol] <-> bilirubin-bisglucuronoside [cytosol] + glutathionyl-leukotriene C4 [extracellular] + HCO3- [extracellular] | several | - | SLCO1B1 | 14579113, 11076396
HMR_6137 | bilirubin-bisglucuronoside [extracellular] + HCO3- [cytosol] + S-glutathionyl-2-4-dinitrobenzene [cytosol] <-> bilirubin-bisglucuronoside [cytosol] + HCO3- [extracellular] + S-glutathionyl-2-4-dinitrobenzene [extracellular] | several | - | SLCO1B1 | 14579113, 11076396
HMR_6138 | bilirubin-bisglucuronoside [extracellular] + HCO3- [cytosol] + S-glutathionyl-ethacrynic acid [cytosol] <-> bilirubin-bisglucuronoside [cytosol] + HCO3- [extracellular] + S-glutathionyl-ethacrynic acid [extracellular] | several | - | SLCO1B1 | 14579113, 11076396
HMR_6250 | bilirubin-bisglucuronoside [cytosol] <-> bilirubin-bisglucuronoside [extracellular] | several | - | SLC22A10 | 12883891, 12856180, 11023036, 1554704, 18021224, 4553030, 793184, 8725559, 8781017, 12739169
HMR_8631 | bilirubin-bisglucuronoside [extracellular] + HCO3- [cytosol] -> bilirubin-bisglucuronoside [cytosol] + HCO3- [extracellular] | several | - | SLCO1B1 | -
HMR_6069 | HCO3- [cytosol] + lithocholate [extracellular] + S-glutathionyl-2-4-dinitrobenzene [cytosol] <-> HCO3- [extracellular] + lithocholate [cytosol] + S-glutathionyl-2-4-dinitrobenzene [extracellular] | several | - | SLCO1A2 or SLCO1B3 | 11076394, 11076396, 14579113
HMR_6070 | HCO3- [cytosol] + lithocholate [extracellular] + S-glutathionyl-ethacrynic acid [cytosol] <-> HCO3- [extracellular] + lithocholate [cytosol] + S-glutathionyl-ethacrynic acid [extracellular] | several | - | SLCO1A2 or SLCO1B3 | 11076394, 11076396, 14579113
HMR_6072 | HCO3- [cytosol] + S-glutathionyl-2-4-dinitrobenzene [cytosol] + taurolithocholate [extracellular] <-> HCO3- [extracellular] + S-glutathionyl-2-4-dinitrobenzene [extracellular] + taurolithocholate [cytosol] | several | - | SLCO1A2 or SLCO1B3 | 11076394, 11076396, 14579113
HMR_6073 | HCO3- [cytosol] + S-glutathionyl-ethacrynic acid [cytosol] + taurolithocholate [extracellular] <-> HCO3- [extracellular] + S-glutathionyl-ethacrynic acid [extracellular] + taurolithocholate [cytosol] | several | - | SLCO1A2 or SLCO1B3 | 11076394, 11076396, 14579113
HMR_6075 | glycolithocholate [extracellular] + HCO3- [cytosol] + S-glutathionyl-2-4-dinitrobenzene [cytosol] <-> glycolithocholate [cytosol] + HCO3- [extracellular] + S-glutathionyl-2-4-dinitrobenzene [extracellular] | several | - | SLCO1A2 or SLCO1B3 | 11076394, 11076396, 14579113
HMR_6076 | glycolithocholate [extracellular] + HCO3- [cytosol] + S-glutathionyl-ethacrynic acid [cytosol] <-> glycolithocholate [cytosol] + HCO3- [extracellular] + S-glutathionyl-ethacrynic acid [extracellular] | several | - | SLCO1A2 or SLCO1B3 | 11076394, 11076396, 14579113
HMR_6078 | HCO3- [cytosol] + S-glutathionyl-2-4-dinitrobenzene [cytosol] + ursodeoxycholate [extracellular] <-> HCO3- [extracellular] + S-glutathionyl-2-4-dinitrobenzene [extracellular] + ursodeoxycholate [cytosol] | several | - | SLCO1A2 or SLCO1B3 | 11076394, 11076396, 14579113
HMR_6079 | HCO3- [cytosol] + S-glutathionyl-ethacrynic acid [cytosol] + ursodeoxycholate [extracellular] <-> HCO3- [extracellular] + S-glutathionyl-ethacrynic acid [extracellular] + ursodeoxycholate [cytosol] | several | - | SLCO1A2 or SLCO1B3 | 11076394, 11076396, 14579113
HMR_6081 | HCO3- [cytosol] + S-glutathionyl-2-4-dinitrobenzene [cytosol] + tauroursodeoxycholate [extracellular] <-> HCO3- [extracellular] + S-glutathionyl-2-4-dinitrobenzene [extracellular] + tauroursodeoxycholate [cytosol] | several | - | SLCO1A2 or SLCO1B3 | 11076394, 11076396, 14579113
HMR_6082 | HCO3- [cytosol] + S-glutathionyl-ethacrynic acid [cytosol] + tauroursodeoxycholate [extracellular] <-> HCO3- [extracellular] + S-glutathionyl-ethacrynic acid [extracellular] + tauroursodeoxycholate [cytosol] | several | - | SLCO1A2 or SLCO1B3 | 11076394, 11076396, 14579113
HMR_6084 | glycoursodeoxycholate [extracellular] + HCO3- [cytosol] + S-glutathionyl-2-4-dinitrobenzene [cytosol] <-> glycoursodeoxycholate [cytosol] + HCO3- [extracellular] + S-glutathionyl-2-4-dinitrobenzene [extracellular] | several | - | SLCO1A2 or SLCO1B3 | 11076394, 11076396, 14579113
HMR_6085 | glycoursodeoxycholate [extracellular] + HCO3- [cytosol] + S-glutathionyl-ethacrynic acid [cytosol] <-> glycoursodeoxycholate [cytosol] + HCO3- [extracellular] + S-glutathionyl-ethacrynic acid [extracellular] | several | - | SLCO1A2 or SLCO1B3 | 11076394, 11076396, 14579113
HMR_6087 | HCO3- [cytosol] + S-glutathionyl-2-4-dinitrobenzene [cytosol] + sulfoglycolithocholate [extracellular] <-> HCO3- [extracellular] + S-glutathionyl-2-4-dinitrobenzene [extracellular] + sulfoglycolithocholate [cytosol] | several | - | SLCO1A2 or SLCO1B3 | 11076394, 11076396, 14579113
HMR_6088 | HCO3- [cytosol] + S-glutathionyl-ethacrynic acid [cytosol] + sulfoglycolithocholate [extracellular] <-> HCO3- [extracellular] + S-glutathionyl-ethacrynic acid [extracellular] + sulfoglycolithocholate [cytosol] | several | - | SLCO1A2 or SLCO1B3 | 11076394, 11076396, 14579113
HMR_6090 | HCO3- [cytosol] + S-glutathionyl-2-4-dinitrobenzene [cytosol] + sulfotaurolithocholate [extracellular] <-> HCO3- [extracellular] + S-glutathionyl-2-4-dinitrobenzene [extracellular] + sulfotaurolithocholate [cytosol] | several | - | SLCO1A2 or SLCO1B3 | 11076394, 11076396, 14579113
HMR_6091 | HCO3- [cytosol] + S-glutathionyl-ethacrynic acid [cytosol] + sulfotaurolithocholate [extracellular] <-> HCO3- [extracellular] + S-glutathionyl-ethacrynic acid [extracellular] + sulfotaurolithocholate [cytosol] | several | - | SLCO1A2 or SLCO1B3 | 11076394, 11076396, 14579113
HMR_6093 | HCO3- [cytosol] + S-glutathionyl-2-4-dinitrobenzene [cytosol] + sulfochenodeoxycholate [extracellular] <-> HCO3- [extracellular] + S-glutathionyl-2-4-dinitrobenzene [extracellular] + sulfochenodeoxycholate [cytosol] | several | - | SLCO1A2 or SLCO1B3 | 11076394, 11076396, 14579113
HMR_6094 | HCO3- [cytosol] + S-glutathionyl-ethacrynic acid [cytosol] + sulfochenodeoxycholate [extracellular] <-> HCO3- [extracellular] + S-glutathionyl-ethacrynic acid [extracellular] + sulfochenodeoxycholate [cytosol] | several | - | SLCO1A2 or SLCO1B3 | 11076394, 11076396, 14579113
HMR_6105 | GSH [cytosol] + HCO3- [cytosol] + thromboxane B2 [extracellular] <-> GSH [extracellular] + HCO3- [extracellular] + thromboxane B2 [cytosol] | several | - | SLCO1B1 | 11076394, 11076396, 14579113
HMR_6106 | GSH [cytosol] + HCO3- [cytosol] + leukotriene E4 [extracellular] <-> GSH [extracellular] + HCO3- [extracellular] + leukotriene E4 [cytosol] | several | - | SLCO1B1 | 11076394, 11076396, 14579113
HMR_6107 | bilirubin-monoglucuronoside [extracellular] + GSH [cytosol] + HCO3- [cytosol] <-> bilirubin-monoglucuronoside [cytosol] + GSH [extracellular] + HCO3- [extracellular] | several | - | SLCO1B1 | 11076394, 11076396, 14579113
HMR_6160 | bilirubin-monoglucuronoside [extracellular] + glutathionyl-leukotriene C4 [cytosol] + HCO3- [cytosol] <-> bilirubin-monoglucuronoside [cytosol] + glutathionyl-leukotriene C4 [extracellular] + HCO3- [extracellular] | several | - | SLCO1B1 | 14579113, 11076396
HMR_6161 | bilirubin-monoglucuronoside [extracellular] + HCO3- [cytosol] + S-glutathionyl-2-4-dinitrobenzene [cytosol] <-> bilirubin-monoglucuronoside [cytosol] + HCO3- [extracellular] + S-glutathionyl-2-4-dinitrobenzene [extracellular] | several | - | SLCO1B1 | 14579113, 11076396
HMR_6162 | bilirubin-monoglucuronoside [extracellular] + HCO3- [cytosol] + S-glutathionyl-ethacrynic acid [cytosol] <-> bilirubin-monoglucuronoside [cytosol] + HCO3- [extracellular] + S-glutathionyl-ethacrynic acid [extracellular] | several | - | SLCO1B1 | 14579113, 11076396
HMR_6258 | bilirubin-monoglucuronoside [cytosol] <-> bilirubin-monoglucuronoside [extracellular] | several | - | SLC22A10 | 12883891, 12856180, 11023036, 1554704, 18021224, 4553030, 793184, 8725559, 8781017, 12739169
HMR_8632 | bilirubin-monoglucuronoside [extracellular] + HCO3- [cytosol] -> bilirubin-monoglucuronoside [cytosol] + HCO3- [extracellular] | several | - | SLCO1B3 or SLCO1B1 | -
HMR_8633 | ATP [cytosol] + bilirubin-monoglucuronoside [cytosol] + H2O [cytosol] -> ADP [cytosol] + bilirubin-monoglucuronoside [extracellular] + Pi [cytosol] | several | - | ABCC1 | -
HMR_6111 | glutathionyl-leukotriene C4 [cytosol] + HCO3- [cytosol] + thyroxine [extracellular] <-> glutathionyl-leukotriene C4 [extracellular] + HCO3- [extracellular] + thyroxine [cytosol] | several | - | SLCO1A2 or SLCO1B3 | 14579113, 11076396
HMR_6114 | glutathionyl-leukotriene C4 [cytosol] + HCO3- [cytosol] + triiodothyronine [extracellular] <-> glutathionyl-leukotriene C4 [extracellular] + HCO3- [extracellular] + triiodothyronine [cytosol] | several | - | SLCO1A2 or SLCO1B3 | 14579113, 11076396
HMR_6117 | glutathionyl-leukotriene C4 [cytosol] + HCO3- [cytosol] + reverse triiodthyronine [extracellular] <-> glutathionyl-leukotriene C4 [extracellular] + HCO3- [extracellular] + reverse triiodthyronine [cytosol] | several | - | SLCO1A2 or SLCO1B3 | 14579113, 11076396
HMR_6120 | glutathionyl-leukotriene C4 [cytosol] + HCO3- [cytosol] + prostaglandin E2 [extracellular] <-> glutathionyl-leukotriene C4 [extracellular] + HCO3- [extracellular] + prostaglandin E2 [cytosol] | several | - | SLCO1A2 or SLCO1B3 | 14579113, 11076396
HMR_6123 | arachidonate [extracellular] + glutathionyl-leukotriene C4 [cytosol] + HCO3- [cytosol] <-> arachidonate [cytosol] + glutathionyl-leukotriene C4 [extracellular] + HCO3- [extracellular] | several | - | SLCO1B1 | 14579113, 11076396
HMR_0411 | arachidonate [cytosol] + ATP [cytosol] + H2O [cytosol] -> ADP [cytosol] + arachidonate [extracellular] + Pi [cytosol] | several | - | ABCA1 | 16858612
HMR_0408 | arachidonate [extracellular] -> arachidonate [cytosol] | several | - | SLC27A6 or FABP3 or SLC27A1 or CD36 or SLC27A3 or FABP2 or FABP1 or FABP7 or FABP5 or SLC27A4 or FABP6 or FABP4 or FABP12 or FABP9 | 12883891, 12856180, 11023036, 1554704, 18021224, 4553030, 793184, 8725559, 8781017, 12739169
HMR_6124 | arachidonate [extracellular] + HCO3- [cytosol] + S-glutathionyl-2-4-dinitrobenzene [cytosol] <-> arachidonate [cytosol] + HCO3- [extracellular] + S-glutathionyl-2-4-dinitrobenzene [extracellular] | several | - | SLCO1B1 | 14579113, 11076396
HMR_6125 | arachidonate [extracellular] + HCO3- [cytosol] + S-glutathionyl-ethacrynic acid [cytosol] <-> arachidonate [cytosol] + HCO3- [extracellular] + S-glutathionyl-ethacrynic acid [extracellular] | several | - | SLCO1B1 | 14579113, 11076396
HMR_6218 | arachidonate [extracellular] + GSH [cytosol] + HCO3- [cytosol] <-> arachidonate [cytosol] + GSH [extracellular] + HCO3- [extracellular] | several | - | SLCO2A1 | 11076394, 11076396, 14579113
HMR 0984 | arachidonate [cytosol] <-> arachidonate [nucleus] | several | - | - | -
ATP-Binding Cassette (ABC) Tcdb:3.A.1.203.3 | arachidonate [cytosol] + ATP [cytosol] + H2O [cytosol] -> ADP [cytosol] + arachidonate [peroxisome] + H+ [cytosol] + Pi [cytosol] | several | - | ABCD1 | 18619829
HMR_6214 | GSH [cytosol] + HCO3- [cytosol] + noradrenaline [extracellular] <-> GSH [extracellular] + HCO3- [extracellular] + noradrenaline [cytosol] | several | - | SLCO1A2 or SLCO1B3 | 14579113
HMR_6215 | GSH [cytosol] + HCO3- [cytosol] + serotonin [extracellular] <-> GSH [extracellular] + HCO3- [extracellular] + serotonin [cytosol] | several | - | SLCO1A2 or SLCO1B3 | 14579113
HMR_6219 | GSH [cytosol] + HCO3- [cytosol] + LTD4 [extracellular] <-> GSH [extracellular] + HCO3- [extracellular] + LTD4 [cytosol] | several | - | SLCO2A1 | 11076394, 11076396, 14579113
HMR_6220 | 20-hydroxy-arachidonate [cytosol] + GSH [extracellular] + HCO3- [extracellular] <-> 20-hydroxy-arachidonate [extracellular] + GSH [cytosol] + HCO3- [cytosol] | several | - | SLCO2A1 | 11076394, 11076396, 14579113
HMR_6142 | 20-hydroxy-arachidonate [cytosol] + glutathionyl-leukotriene C4 [extracellular] + HCO3- [extracellular] <-> 20-hydroxy-arachidonate [extracellular] + glutathionyl-leukotriene C4 [cytosol] + HCO3- [cytosol] | several | - | SLCO1B1 | 14579113, 11076396
HMR_6143 | 20-hydroxy-arachidonate [cytosol] + HCO3- [extracellular] + S-glutathionyl-2-4-dinitrobenzene [extracellular] <-> 20-hydroxy-arachidonate [extracellular] + HCO3- [cytosol] + S-glutathionyl-2-4-dinitrobenzene [cytosol] | several | - | SLCO1B1 | 14579113, 11076396
HMR_6144 | 20-hydroxy-arachidonate [cytosol] + HCO3- [extracellular] + S-glutathionyl-ethacrynic acid [extracellular] <-> 20-hydroxy-arachidonate [extracellular] + HCO3- [cytosol] + S-glutathionyl-ethacrynic acid [cytosol] | several | - | SLCO1B1 | 14579113, 11076396
HMR_1878 | HCO3- [cytosol] + taurocholate [extracellular] -> HCO3- [extracellular] + taurocholate [cytosol] | several | - | SLCO1A2 or SLCO4A1 or SLCO1B3 or SLCO1B1 | -
HMR_6112 | HCO3- [cytosol] + S-glutathionyl-2-4-dinitrobenzene [cytosol] + thyroxine [extracellular] <-> HCO3- [extracellular] + S-glutathionyl-2-4-dinitrobenzene [extracellular] + thyroxine [cytosol] | several | - | SLCO1A2 or SLCO1B3 | 14579113, 11076396
HMR_6113 | HCO3- [cytosol] + S-glutathionyl-ethacrynic acid [cytosol] + thyroxine [extracellular] <-> HCO3- [extracellular] + S-glutathionyl-ethacrynic acid [extracellular] + thyroxine [cytosol] | several | - | SLCO1A2 or SLCO1B3 | 14579113, 11076396
HMR_6115 | HCO3- [cytosol] + S-glutathionyl-2-4-dinitrobenzene [cytosol] + triiodothyronine [extracellular] <-> HCO3- [extracellular] + S-glutathionyl-2-4-dinitrobenzene [extracellular] + triiodothyronine [cytosol] | several | - | SLCO1A2 or SLCO1B3 | 14579113, 11076396
HMR_6116 | HCO3- [cytosol] + S-glutathionyl-ethacrynic acid [cytosol] + triiodothyronine [extracellular] <-> HCO3- [extracellular] + S-glutathionyl-ethacrynic acid [extracellular] + triiodothyronine [cytosol] | several | - | SLCO1A2 or SLCO1B3 | 14579113, 11076396
HMR_6118 | HCO3- [cytosol] + reverse triiodthyronine [extracellular] + S-glutathionyl-2-4-dinitrobenzene [cytosol] <-> HCO3- [extracellular] + reverse triiodthyronine [cytosol] + S-glutathionyl-2-4-dinitrobenzene [extracellular] | several | - | SLCO1A2 or SLCO1B3 | 14579113, 11076396
HMR_6119 | HCO3- [cytosol] + reverse triiodthyronine [extracellular] + S-glutathionyl-ethacrynic acid [cytosol] <-> HCO3- [extracellular] + reverse triiodthyronine [cytosol] + S-glutathionyl-ethacrynic acid [extracellular] | several | - | SLCO1A2 or SLCO1B3 | 14579113, 11076396
HMR_6121 | HCO3- [cytosol] + prostaglandin E2 [extracellular] + S-glutathionyl-2-4-dinitrobenzene [cytosol] <-> HCO3- [extracellular] + prostaglandin E2 [cytosol] + S-glutathionyl-2-4-dinitrobenzene [extracellular] | several | - | SLCO1A2 or SLCO1B3 | 14579113, 11076396
HMR_6122 | HCO3- [cytosol] + prostaglandin E2 [extracellular] + S-glutathionyl-ethacrynic acid [cytosol] <-> HCO3- [extracellular] + prostaglandin E2 [cytosol] + S-glutathionyl-ethacrynic acid [extracellular] | several | - | SLCO1A2 or SLCO1B3 | 14579113, 11076396
HMR_6126 | glutathionyl-leukotriene C4 [cytosol] + HCO3- [cytosol] + leukotriene C4 [extracellular] <-> glutathionyl-leukotriene C4 [extracellular] + HCO3- [extracellular] + leukotriene C4 [cytosol] | several | - | SLCO1B1 | 14579113, 11076396
HMR_6130 | estrone 3-sulfate [extracellular] + glutathionyl-leukotriene C4 [cytosol] + HCO3- [cytosol] <-> estrone 3-sulfate [cytosol] + glutathionyl-leukotriene C4 [extracellular] + HCO3- [extracellular] | several | - | SLCO1B1 | 14579113, 11076396
HMR_6131 | estrone 3-sulfate [extracellular] + HCO3- [cytosol] + S-glutathionyl-2-4-dinitrobenzene [cytosol] <-> estrone 3-sulfate [cytosol] + HCO3- [extracellular] + S-glutathionyl-2-4-dinitrobenzene [extracellular] | several | - | SLCO1B1 | 14579113, 11076396
HMR_6132 | estrone 3-sulfate [extracellular] + HCO3- [cytosol] + S-glutathionyl-ethacrynic acid [cytosol] <-> estrone 3-sulfate [cytosol] + HCO3- [extracellular] + S-glutathionyl-ethacrynic acid [extracellular] | several | - | SLCO1B1 | 14579113, 11076396
HMR 7944 | estrone 3-sulfate [cytosol] <-> estrone 3-sulfate [endoplasmic reticulum] | several | - | - | -
HMR_6127 | HCO3- [cytosol] + leukotriene C4 [extracellular] + S-glutathionyl-2-4-dinitrobenzene [cytosol] <-> HCO3- [extracellular] + leukotriene C4 [cytosol] + S-glutathionyl-2-4-dinitrobenzene [extracellular] | several | - | SLCO1B1 | 14579113, 11076396
HMR_6128 | HCO3- [cytosol] + leukotriene C4 [extracellular] + S-glutathionyl-ethacrynic acid [cytosol] <-> HCO3- [extracellular] + leukotriene C4 [cytosol] + S-glutathionyl-ethacrynic acid [extracellular] | several | - | SLCO1B1 | 14579113, 11076396
HMR_6133 | dehydroepiandrosterone sulfate [extracellular] + glutathionyl-leukotriene C4 [cytosol] + HCO3- [cytosol] <-> dehydroepiandrosterone sulfate [cytosol] + glutathionyl-leukotriene C4 [extracellular] + HCO3- [extracellular] | several | - | SLCO1B1 | 14579113, 11076396
HMR_6134 | dehydroepiandrosterone sulfate [extracellular] + HCO3- [cytosol] + S-glutathionyl-2-4-dinitrobenzene [cytosol] <-> dehydroepiandrosterone sulfate [cytosol] + HCO3- [extracellular] + S-glutathionyl-2-4-dinitrobenzene [extracellular] | several | - | SLCO1B1 | 14579113, 11076396
HMR_6135 | dehydroepiandrosterone sulfate [extracellular] + HCO3- [cytosol] + S-glutathionyl-ethacrynic acid [cytosol] <-> dehydroepiandrosterone sulfate [cytosol] + HCO3- [extracellular] + S-glutathionyl-ethacrynic acid [extracellular] | several | - | SLCO1B1 | 14579113, 11076396
HMR_7951 | dehydroepiandrosterone sulfate [cytosol] <-> dehydroepiandrosterone sulfate [endoplasmic reticulum] | several | - | - | -
HMR_6139 | glutathionyl-leukotriene C4 [cytosol] + HCO3- [cytosol] + LTD4 [extracellular] <-> glutathionyl-leukotriene C4 [extracellular] + HCO3- [extracellular] + LTD4 [cytosol] | several | - | SLCO1B1 | 14579113, 11076396
HMR_6145 | glutathionyl-leukotriene C4 [cytosol] + HCO3- [cytosol] + thromboxane B2 [extracellular] <-> glutathionyl-leukotriene C4 [extracellular] + HCO3- [extracellular] + thromboxane B2 [cytosol] | several | - | SLCO1B1 | 14579113, 11076396
HMR_6148 | glutathionyl-leukotriene C4 [cytosol] + HCO3- [cytosol] + leukotriene A4 [extracellular] <-> glutathionyl-leukotriene C4 [extracellular] + HCO3- [extracellular] + leukotriene A4 [cytosol] | several | - | SLCO1B1 | 14579113, 11076396
HMR_6151 | glutathionyl-leukotriene C4 [cytosol] + HCO3- [cytosol] + leukotriene B4 [extracellular] <-> glutathionyl-leukotriene C4 [extracellular] + HCO3- [extracellular] + leukotriene B4 [cytosol] | several | - | SLCO1B1 | 14579113, 11076396
HMR_6154 | glutathionyl-leukotriene C4 [cytosol] + HCO3- [cytosol] + leukotriene E4 [extracellular] <-> glutathionyl-leukotriene C4 [extracellular] + HCO3- [extracellular] + leukotriene E4 [cytosol] | several | - | SLCO1B1 | 14579113, 11076396
HMR_6157 | glutathionyl-leukotriene C4 [cytosol] + HCO3- [cytosol] + leukotriene F4 [extracellular] <-> glutathionyl-leukotriene C4 [extracellular] + HCO3- [extracellular] + leukotriene F4 [cytosol] | several | - | SLCO1B1 | 14579113, 11076396
HMR_6163 | glutathionyl-leukotriene C4 [cytosol] + HCO3- [cytosol] + prostaglandin A1 [extracellular] <-> glutathionyl-leukotriene C4 [extracellular] + HCO3- [extracellular] + prostaglandin A1 [cytosol] | several | - | SLCO1B1 | 14579113, 11076396
HMR_6166 | glutathionyl-leukotriene C4 [cytosol] + HCO3- [cytosol] + prostaglandin A2 [extracellular] <-> glutathionyl-leukotriene C4 [extracellular] + HCO3- [extracellular] + prostaglandin A2 [cytosol] | several | - | SLCO1B1 | 14579113, 11076396
HMR_6169 | glutathionyl-leukotriene C4 [cytosol] + HCO3- [cytosol] + prostaglandin B1 [extracellular] <-> glutathionyl-leukotriene C4 [extracellular] + HCO3- [extracellular] + prostaglandin B1 [cytosol] | several | - | SLCO1B1 | 14579113, 11076396
HMR_6172 | glutathionyl-leukotriene C4 [cytosol] + HCO3- [cytosol] + prostaglandin B2 [extracellular] <-> glutathionyl-leukotriene C4 [extracellular] + HCO3- [extracellular] + prostaglandin B2 [cytosol] | several | - | SLCO1B1 | 14579113, 11076396
HMR_6175 | glutathionyl-leukotriene C4 [cytosol] + HCO3- [cytosol] + prostaglandin C1 [extracellular] <-> glutathionyl-leukotriene C4 [extracellular] + HCO3- [extracellular] + prostaglandin C1 [cytosol] | several | - | SLCO1B1 | 14579113, 11076396
HMR_6178 | glutathionyl-leukotriene C4 [cytosol] + HCO3- [cytosol] + prostaglandin C2 [extracellular] <-> glutathionyl-leukotriene C4 [extracellular] + HCO3- [extracellular] + prostaglandin C2 [cytosol] | several | - | SLCO1B1 | 14579113, 11076396
HMR_6181 | glutathionyl-leukotriene C4 [cytosol] + HCO3- [cytosol] + prostaglandin D1 [extracellular] <-> glutathionyl-leukotriene C4 [extracellular] + HCO3- [extracellular] + prostaglandin D1 [cytosol] | several | - | SLCO1B1 | 14579113, 11076396
HMR_6184 | glutathionyl-leukotriene C4 [cytosol] + HCO3- [cytosol] + prostaglandin D2 [extracellular] <-> glutathionyl-leukotriene C4 [extracellular] + HCO3- [extracellular] + prostaglandin D2 [cytosol] | several | - | SLCO1B1 | 14579113, 11076396

Subsystem: Transport reactions